AGORA2 Shigella flexneri 2002017: Vitamin B2 metabolism
Organism: Shigella flexneri 2002017
15 reactions and 15 genes.

1. 3,4-Dihydroxy-2-butanone-4-phosphate synthase, EC 4.1.99.12
   D-ribulose 5-phosphate(2-) => 3,4-dihydroxy-2-butanone 4-phosphate + Formate + H+  (cytosol)
   Genes: 591020.3.3639_6.peg

2. riboflavin synthase, EC 2.5.1.9
   4-(1-D-Ribitylamino)-5-aminouracil + 3,4-dihydroxy-2-butanone 4-phosphate => 6,7-Dimethyl-8-(1-D-ribityl)lumazine + 2 H2O + phosphate  (cytosol)
   Genes: 591020.3.414_8.peg

3. riboflavin synthase, EC 2.5.1.9
   2 6,7-Dimethyl-8-(1-D-ribityl)lumazine => 4-(1-D-Ribitylamino)-5-aminouracil + Riboflavin  (cytosol)
   Genes: 591020.3.2042_10.peg

4. Riboflavin Kinase, EC 2.7.1.26
   ATP + Riboflavin => ADP + FMN + H+  (cytosol)
   Genes: 591020.3.25_19_17.peg

5. FMN Adenylyltransferase, EC 2.7.7.2
   ATP + FMN + H+ => FAD + Diphosphate  (cytosol)
   Genes: 591020.3.25_19_17.peg

6. FMN reductase, EC 1.5.1.29
   FMN + H+ + NADH => Reduced FMN + NAD+  (cytosol)
   Genes: g.2556.peg.360

7. Ferroxidase, EC 1.16.3.1
   4 Fe2+ + 4 H+ + O2 => 4 Fe3+ + 2 H2O  (cytosol)
   Genes: g.2556.peg.5389

8. GTP cyclohydrolase II, EC 3.5.4.25
   GTP + 3 H2O => 2,5-Diamino-6-hydroxy-4-(5-phosphoribosylamino)-pyrimidine + Formate + 2 H+ + Diphosphate  (cytosol)
   Genes: 591020.3.1554.peg

9. diaminohydroxyphosphoribosylaminopyrimidine deaminase, EC 3.5.4.26
   2,5-Diamino-6-hydroxy-4-(5-phosphoribosylamino)-pyrimidine + H2O + H+ => 5-Amino-6-(5-phosphoribosylamino)uracil + Ammonium  (cytosol)
   Genes: g.2556.peg.3836 and g.2556.peg.3836

10. 5-amino-6-(5-phosphoribosylamino)uracil reductase, EC 1.1.1.193
   5-Amino-6-(5-phosphoribosylamino)uracil + H+ + NADPH => 5-Amino-6-(5-phosphoribitylamino)uracil + NADP+  (cytosol)
   Genes: 591020.3.413_2_5.peg

11. pyrimidine phosphatase, EC 3.1.3.-
   5-Amino-6-(5-phosphoribitylamino)uracil + H2O => 4-(1-D-Ribitylamino)-5-aminouracil + phosphate  (cytosol)

12. GTP cyclohydrolase II (25drapp), EC 3.5.4.25
   GTP + 3 H2O => 2,5-Diamino-6-(ribosylamino)-4-(3H)-pyrimidinone 5-phosphate + Formate + 2 H+ + Diphosphate  (cytosol)
   Genes: 591020.3.peg.1554

13. diaminohydroxyphosphoribosylaminopryrimidine deaminase (25drapp), EC 3.5.4.26
   2,5-Diamino-6-(ribosylamino)-4-(3H)-pyrimidinone 5-phosphate + H2O + H+ => 5-Amino-6-(5-phosphoribosylamino)uracil + Ammonium  (cytosol)
   Genes: 591020.3.413_2_5.peg

14. GTP diphosphokinase, EC 2.7.6.5
   ATP + GTP => AMP + Guanosine 3-diphosphate 5-triphosphate + H+  (cytosol)
   Genes: g.2556.peg.2418 or g.2556.peg.3644

15. 5-Nucleotidase (dTMP), EC 3.1.3.35, 3.1.3.5, 3.1.3.89
   H2O + NMN => phosphate + N-Ribosylnicotinamide  (cytosol)
   Genes: (g.2556.peg.4126 or g.2556.peg.4193) or g.2556.peg.4245